# Nitrogen metabolism - Myroides sp. JBRI-B21084
KEGG pathway mcla00910
Organism: Myroides sp. JBRI-B21084 (Prokaryotes > Bacteria > Bacteroidota > Myroides)
Genes are placed on KEGG's reference pathway by orthology. The organism may not use every step.
Class: Metabolism > Energy metabolism

Denitrification, nitrate => nitrogen (module M00529, partly present)
(1) Nitrate <=> Nitrite. Reaction R00798. No gene is listed for this step.
(2) Nitrite => Nitric oxide. Nitric oxide + H2O + Ferricytochrome c <=> Nitrite + Ferrocytochrome c + H+ (R00783, EC 1.7.2.1). Catalysed by nitrite reductase (NO-forming): nirK (P3875_00115). Alternatively: Nitric oxide + H2O + Oxidized azurin <=> Nitrite + Reduced azurin + H+ (R00785, EC 1.7.2.1). Catalysed by nitrite reductase (NO-forming): nirK.
(3) Nitric oxide => Nitrous oxide. 2 Nitric oxide + 2 Ferrocytochrome c + 2 H+ <=> Nitrous oxide + 2 Ferricytochrome c + H2O (R00294, EC 1.7.2.5). Catalysed by nitric oxide reductase subunit C: P3875_03655, P3875_12005; nitric oxide reductase subunit B: P3875_03660, P3875_12010.
(4) Nitrous oxide => Nitrogen. Reaction R02804. No gene is listed for this step.

Further reactions
Ammonia => L-Glutamine. ATP + L-Glutamate + Ammonia <=> ADP + Orthophosphate + L-Glutamine (R00253, EC 6.3.1.2). Catalysed by glutamine synthetase: P3875_05820.
CO2 => HCO3-. HCO3- + H+ <=> CO2 + H2O (R10092, EC 4.2.1.1). Catalysed by carbonic anhydrase: P3875_10885, P3875_10890, P3875_12030.
Nitrile => Ammonia. Nitrile + 2 H2O <=> Carboxylate + Ammonia (R00540, EC 3.5.5.1). Catalysed by nitrilase: P3875_08090.
